Pathway: Lipopolysaccharide biosynthesis - Pseudoxanthomonas sp. JC1303
KEGG pathway psjc00540
Organism: Pseudoxanthomonas sp. JC1303
Projected from a reference pathway through KEGG orthologs, so not all of it need apply to this organism.
Only part of this genome's gene assignments is listed here.
Class: Metabolism > Glycan biosynthesis and metabolism

[Reactions]
* UDP-2,3-bis(3-hydroxytetradecanoyl)glucosamine + Lipid X => Lipid A disaccharide. UDP-2,3-bis(3-hydroxytetradecanoyl)glucosamine + Lipid X <=> UDP + Lipid A disaccharide (R04606, EC 2.4.1.182). Catalysed by lipid-A-disaccharide synthase: lpxB (ACORQU_15680).
* Lipid A disaccharide => 2,3,2'3'-Tetrakis(3-hydroxytetradecanoyl)-D-glucosaminyl-1,6-beta-D-glucosamine 1,4'-bisphosphate. ATP + Lipid A disaccharide <=> ADP + 2,3,2'3'-Tetrakis(3-hydroxytetradecanoyl)-D-glucosaminyl-1,6-beta-D-glucosamine 1,4'-bisphosphate (R04657, EC 2.7.1.130). Catalysed by tetraacyldisaccharide 4'-kinase: lpxK (ACORQU_00150).
